Reactions with no subsystem in Streptococcus oralis SK100
Subsystem of AGORA2 Streptococcus oralis SK100, a genome-scale metabolic model of Streptococcus oralis SK100, version 2.01. It holds 12 reactions and 11 genes.

reaction | equation | compartment | EC | gene rule | PMID
ATP synthase (four protons for one ATP) | ADP [cytosol] + 4 proton [extracellular space] + hydrogenphosphate [cytosol] → ATP [cytosol] + Water [cytosol] + 3 proton [cytosol] | several | 3.6.3.14 | HMPREF1114_RS05975 and HMPREF1114_RS05955 and HMPREF1114_RS05970 and unknown genes and HMPREF1114_RS05960 and unknown gene and HMPREF1114_RS05965 | -
Fe2 NAD oxidoreductase | 2 Fe2+ + proton + Nicotinamide adenine dinucleotide ⇌ 2 Fe3+ + Nicotinamide adenine dinucleotide - reduced | cytosol | - | HMPREF1114_RS10120 | -
bio1 | 0.0079397 10-Formyltetrahydrofolate + 0.0079397 2-Demethylmenaquinone 8 + 0.0079397 5-Methyltetrahydrofolate + 0.0079397 acyl carrier protein + 0.0018061 Peptidoglycan polymer (n subunits) + 0.0079397 Adenosylcobalamin + 0.0018061 Anteisoheptadecanoyllipoteichoic acid (n=24), linked, unsubstituted + 0.0018061 Anteisoheptadecanoyllipoteichoic acid (n=24), linked, N-acetyl-D-glucosamine + 0.0018061 Anteisoheptadecanoyllipoteichoic acid (n=24), linked, D-alanine substituted + 0.0018061 Anteisoheptadecanoyllipoteichoic acid (n=24), linked, glucose substituted + 0.26756 L-alanine + 0.0079397 S-Adenosyl-L-methionine + 0.1934 L-arginine + 0.14833 L-asparagine + 0.14833 L-aspartate + 41.2914 ATP + 0.0079397 calcium(2+) + 0.0079397 Chloride + 0.0085871 cardiolipin (tetraoctadecanoyl, n-C18:0) + 0.0085871 cardiolipin (14-methyl-hexadecanoyl, anteiso-C17) + 0.0085871 cardiolipin (15-methyl-hexadecanoyl, iso-C17) + 0.0079397 Coenzyme A + 0.0079397 Co2+ + 0.026124 CTP + 0.0079397 Cu2+ + 0.056954 L-cysteine + 0.01583 dATP + 0.011046 dCTP + 0.011046 dGTP + DNA replication + 0.01583 dTTP + 0.0079397 Flavin adenine dinucleotide oxidized + 0.0079397 Fe2+ + 0.0079397 Fe3+ + 0.261 L-glutamine + 0.261 L-glutamate + 0.40933 Glycine + 0.0018061 glycerol teichoic acid (n=45), linked, unsubstituted + 0.0018061 glycerol teichoic acid (n=45), linked, D-ala substituted + 0.0018061 glycerol teichoic acid (n=45), linked, glucose substituted + 0.0079397 Reduced glutathione + 0.042403 GTP + 41.257 proton + 0.081948 L-histidine + 0.0018061 Isoheptadecanoyllipoteichoic acid (n=24), linked, unsubstituted + 0.0018061 Isoheptadecanoyllipoteichoic acid (n=24), linked, N-acetyl-D-glucosamine + 0.0018061 Isoheptadecanoyllipoteichoic acid (n=24), linked, D-alanine substituted + 0.0018061 Isoheptadecanoyllipoteichoic acid (n=24), linked, glucose substituted + 0.27043 L-isoleucine + 0.0079397 potassium + 0.34746 L-leucine + 0.3237 L-lysine + 0.1135 L-methionine + 0.0079397 magnesium + 0.0079397 Mn2+ + 0.0079397 Menaquinone 8 + 0.0079397 Nicotinamide adenine dinucleotide + 0.0079397 Nicotinamide adenine dinucleotide phosphate + 0.0085871 phosphatidylethanolamine (dioctadecanoyl, n-C18:0) + 0.0085871 Phosphatidylethanolamine (14-methyl-hexadecanoyl, anteiso-C17) + 0.0085871 Phosphatidylethanolamine (15-methyl-hexadecanoyl, iso-C17) + 0.0085871 Phosphatidylglycerol (dioctadecanoyl, n-C18:0) + 0.0085871 Phosphatidylglycerol (14-methyl-hexadecanoyl, anteiso-C17) + 0.0085871 Phosphatidylglycerol (15-methyl-hexadecanoyl, iso-C17) + 0.17619 L-phenylalanine + 0.0079397 Protoheme + 0.16103 L-proline + Protein biosynthesis + 0.0079397 Putrescine + 0.0079397 Pyridoxal 5-phosphate + 0.0079397 Ubiquinone-8 + 0.0079397 Riboflavin + RNA transcription + 0.21675 L-serine + 0.0079397 Siroheme + 0.0079397 sulfate + 0.0079397 Spermidine + 0.0018061 Stearoyllipoteichoic acid (n=24), linked, unsubstituted + 0.0018061 Stearoyllipoteichoic acid (n=24), linked, N-acetyl-D-glucosamine + 0.0018061 Stearoyllipoteichoic acid (n=24), linked, D-alanine substituted + 0.0018061 Stearoyllipoteichoic acid (n=24), linked, glucose substituted + 0.0018061 minor teichoic acid (acetylgalactosamine glucose phosphate, n=30) + 0.0079397 5,6,7,8-Tetrahydrofolate + 0.0079397 Thiamine diphosphate + 0.18684 L-threonine + 0.054496 L-tryptophan + 0.11104 L-tyrosine + 0.0018061 Undecaprenyl diphosphate + 0.028225 UTP + 0.30772 L-valine + 0.0079397 Zinc → 0.0072242 Peptidoglycan polymer (n-1 subunits) + 41.257 ADP + 0.0079397 apoprotein + Produced biomass + 0.0079397 Cobinamide + 0.0079397 5,6-Dimethylbenzimidazole + 45.354 Water + 41.2491 hydrogenphosphate + 0.1849 Diphosphate | cytosol | - | - | -
flavin reductase (NAD) | proton + Nicotinamide adenine dinucleotide - reduced + Riboflavin → Nicotinamide adenine dinucleotide + Reduced riboflavin | cytosol | 1.5.1.36, 1.5.1.41 | HMPREF1114_RS10620 | -
ferredoxin oxidoreductase | Reduced ferredoxin + Nicotinamide adenine dinucleotide phosphate ⇌ Oxidized ferredoxin + proton + Nicotinamide adenine dinucleotide phosphate - reduced | cytosol | 1.18.1.2 | WP_000081037.1 | -
NADH dehydrogenase (menaquinone-8 & 0 protons) | proton + Menaquinone 8 + Nicotinamide adenine dinucleotide - reduced → Menaquinol 8 + Nicotinamide adenine dinucleotide | cytosol | 1.6.5.3 | WP_000158124.1 | -
NADH dehydrogenase (ubiquinone-8 ) | proton + Nicotinamide adenine dinucleotide - reduced + Ubiquinone-8 → Nicotinamide adenine dinucleotide + Ubiquinol-8 | cytosol | 1.6.5.3 | WP_000158124.1 | -
NADH dehydrogenase (ubiquinone-8 & 3.5 protons) | 4.5 proton [cytosol] + Nicotinamide adenine dinucleotide - reduced [cytosol] + Ubiquinone-8 [cytosol] → 3.5 proton [extracellular space] + Nicotinamide adenine dinucleotide [cytosol] + Ubiquinol-8 [cytosol] | several | 1.6.5.3 | WP_000036764.1 | -
NADH dehydrogenase (menaquinone-8 & 2 protons) | 3 proton [cytosol] + Menaquinone 8 [cytosol] + Nicotinamide adenine dinucleotide - reduced [cytosol] → 2 proton [extracellular space] + Menaquinol 8 [cytosol] + Nicotinamide adenine dinucleotide [cytosol] | several | 1.6.5.3 | WP_000036764.1 | -
NADH dehydrogenase (demethylmenaquinone-8 & 2.8 protons) | 2-Demethylmenaquinone 8 [cytosol] + 3.8 proton [cytosol] + Nicotinamide adenine dinucleotide - reduced [cytosol] → 2-Demethylmenaquinol 8 [cytosol] + 2.8 proton [extracellular space] + Nicotinamide adenine dinucleotide [cytosol] | several | 1.6.5.3 | WP_000036764.1 | -
NADH dehydrogenase (demethylmenaquinone-8 & 0 protons) | 2-Demethylmenaquinone 8 + proton + Nicotinamide adenine dinucleotide - reduced → 2-Demethylmenaquinol 8 + Nicotinamide adenine dinucleotide | cytosol | 1.6.5.3 | WP_000158124.1 | -
sn-glycerol 3-phosphate:quinone oxidoreductase | Glycerol 3-phosphate + Chinone ⇌ Dihydroxyacetone phosphate + Hydroquinone | cytosol | - | WP_000745027.1 | -

Genes: HMPREF1114_RS05975, HMPREF1114_RS05955, HMPREF1114_RS05970, HMPREF1114_RS05960, HMPREF1114_RS05965, HMPREF1114_RS10120, HMPREF1114_RS10620, WP_000081037.1, WP_000158124.1, WP_000036764.1, WP_000745027.1